UMP biosynthesis II in an organism or community that the file does not name
Subsystem of Gallimonas_sp944367465_corn_gapFilled_adapted (ParkinsonLab/Chicken_microbiome), a genome-scale metabolic model of an organism or community that the file does not name. It holds 12 reactions and 7 genes.

1. L-Glutamine amidohydrolase, EC 6.3.5.5, 2.7.2.9
   H2O + L-Glutamine → L-Glutamate + NH3  (cytosol)
   Genes: k141_720_3607_6774 and k141_720_2550_3578

2. hydrogen-carbonate:L-glutamine amido-ligase (ADP-forming, carbamate-phosphorylating), EC 6.3.5.5, 2.7.2.9
   H2O + 2 ATP + L-Glutamine + H2CO3 → 2 H+ + 2 ADP + Phosphate + L-Glutamate + Carbamoylphosphate  (cytosol)
   Genes: k141_720_3607_6774 and k141_720_2550_3578

3. Carbamoyl-phosphate:L-aspartate carbamoyltransferase, EC 2.1.3.2
   Carbamoylphosphate + L-Aspartate ⇌ H+ + Phosphate + N-Carbamoyl-L-aspartate  (cytosol)
   Genes: k141_449_1669_2541

4. (S)-Dihydroorotate amidohydrolase, EC 3.5.2.3
   H2O + S-Dihydroorotate ⇌ H+ + N-Carbamoyl-L-aspartate  (cytosol)
   Genes: k141_449_2543_3796

5. rxn07456, EC 6.3.5.5, 2.7.2.9
   2 ATP + NH3 + H2CO3 → 2 H+ + 2 ADP + Phosphate + Carbamoylphosphate  (cytosol)
   Genes: k141_720_3607_6774 and k141_720_2550_3578

6. (S)-dihydroorotate:quinone oxidoreductase, EC 1.3.98.1, 1.3.3.1
   S-Dihydroorotate + Ubiquinone-8 → Orotate + Ubiquinol-8  (cytosol)
   Genes: k141_859_2477_3367

7. Orotidine-5'-phosphate:diphosphate phospho-alpha-D-ribosyl-transferase, EC 2.4.2.10
   PRPP + Orotate → H+ + PPi + Orotidylic acid  (cytosol)
   Genes: k141_859_3406_4056

8. orotidine-5'-phosphate carboxy-lyase (UMP-forming), EC 4.1.1.23
   H+ + Orotidylic acid → CO2 + UMP  (cytosol)
   Genes: k141_859_16_750

9. dihydroorotic acid (menaquinone-8), EC 1.3.98.1, 1.3.3.1
   S-Dihydroorotate + Menaquinone 8 → Orotate + Menaquinol 8  (cytosol)
   Genes: k141_859_2477_3367

10. 5-fluorouridine monophosphate:diphosphate phospho-alpha-D-ribosyl-transferase, EC 2.4.2.10
   PRPP + 5-FU → PPi + 5-Fluorouridine monophosphate  (cytosol)
   Genes: k141_859_3406_4056

11. Fumarate dependent DHORD, EC 1.3.98.1, 1.3.3.1
   Fumarate + S-Dihydroorotate → Orotate + Succinate  (cytosol)
   Genes: k141_859_2477_3367

12. Dihydroorotate dehydrogenase, EC 1.3.98.1, 1.3.3.1
   O2 + S-Dihydroorotate → H2O2 + Orotate  (cytosol)
   Genes: k141_859_2477_3367